gamma-linolenate biosynthesis II (animals) in Rhodotorula toruloides NP11
Subsystem of Rhodosporidium toruloides-GEM_v1.3.0 (ranaabarghout/kinGEMs), a genome-scale metabolic model of Rhodotorula toruloides NP11. It holds 3 reactions and 4 genes.
The model file names no subsystems; reactions are grouped by the subsystem or pathway that their identifiers have in BiGG, VMH, KEGG or MetaCyc, so a group may be only a fragment of its pathway.

1. fatty-acid--CoA ligase (linoleate), endoplasmic reticulum membrane
   linoleate + CoA + ATP → linoleoyl-CoA + AMP + diphosphate  (endoplasmic reticulum membrane)
   Genes: RHTO_00058 or RHTO_04350
   Rhea 33651; MetaNetX MNXR99175;MNXR101075

2. fatty-acid--CoA ligase (linoleate), lipid particle
   linoleate + CoA + ATP → linoleoyl-CoA + diphosphate + AMP  (lipid particle)
   Genes: RHTO_00058 or RHTO_04350
   Rhea 33651; MetaNetX MNXR99175;MNXR101075

3. fatty-acid--CoA ligase (linoleate), peroxisome
   linoleate + ATP + CoA → linoleoyl-CoA + AMP + diphosphate  (peroxisome)
   Genes: RHTO_04941 or RHTO_04957
   Rhea 33651; MetaNetX MNXR99175;MNXR101075